# Microbial metabolism in diverse environments - Jeotgalibacillus malaysiensis (part 2 of 2)
KEGG pathway jeo01120
Organism: Jeotgalibacillus malaysiensis (Prokaryotes > Bacteria > Bacilli > Jeotgalibacillus)
Derived from the reference map by orthology, which does not show that the pathway is active here.

Further reactions
* Acetaldehyde <=> Acetate. Acetaldehyde + NAD+ + H2O <=> Acetate + NADH + H+ (R00710, EC 1.2.1.3). Catalysed by aldehyde dehydrogenase (NAD+): JMA_12520.
* Acetaldehyde <=> Acetate. Acetaldehyde + NADP+ + H2O <=> Acetate + NADPH + H+ (R00711, EC 1.2.1.-). Catalysed by aldehyde dehydrogenase: JMA_17610.
* Glycolaldehyde <=> Glycolate. Glycolaldehyde + NAD+ + H2O <=> Glycolate + NADH + H+ (R01333, EC 1.2.1.21). Catalysed by lactaldehyde dehydrogenase / glycolaldehyde dehydrogenase: JMA_14470.
* Glycolate <=> Glyoxylate. Glycolate + NAD+ <=> Glyoxylate + NADH + H+ (R00717, EC 1.1.1.26). Catalysed by glyoxylate reductase: JMA_26120.
* Fumarate + Acetoacetate <=> 4-Fumarylacetoacetate. Acetoacetate + Fumarate <=> 4-Fumarylacetoacetate + H2O (R01364, EC 3.7.1.2). Catalysed by fumarylacetoacetase: JMA_35940.
* (S)-Malate <=> Glyoxylate. (S)-Malate + CoA <=> Acetyl-CoA + H2O + Glyoxylate (R00472, EC 2.3.3.9). Catalysed by malate synthase: JMA_33620.
* Pyruvate <=> Phosphoenolpyruvate. ATP + Pyruvate <=> ADP + Phosphoenolpyruvate (R00200, EC 2.7.1.40). Catalysed by pyruvate kinase: JMA_24280.
* Pyruvate <=> Acetyl-CoA. Pyruvate + CoA + NAD+ <=> Acetyl-CoA + CO2 + NADH + H+ (R00209, EC 1.2.1.104). Catalysed by pyruvate dehydrogenase E1 component subunit alpha: JMA_15210; pyruvate dehydrogenase E1 component subunit beta: JMA_15220; dihydrolipoyl dehydrogenase: JMA_09050, JMA_15240, JMA_20790; pyruvate dehydrogenase E2 component (dihydrolipoyllysine-residue acetyltransferase): JMA_09040, JMA_15230.
* Succinate semialdehyde <=> Succinate. Succinate semialdehyde + NAD+ + H2O <=> Succinate + NADH + H+ (R00713, EC 1.2.1.16). Catalysed by succinate-semialdehyde dehydrogenase / glutarate-semialdehyde dehydrogenase: JMA_06260.
* Succinate semialdehyde <=> Succinate. Succinate semialdehyde + NADP+ + H2O <=> Succinate + NADPH + H+ (R00714, EC 1.2.1.16, 1.2.1.79). Catalysed by succinate-semialdehyde dehydrogenase / glutarate-semialdehyde dehydrogenase: JMA_06260.
* (S)-3-Hydroxybutanoyl-CoA <=> Acetoacetyl-CoA. (S)-3-Hydroxybutanoyl-CoA + NADP+ <=> Acetoacetyl-CoA + NADPH + H+ (R01976, EC 1.1.1.157). Catalysed by 3-hydroxybutyryl-CoA dehydrogenase: JMA_08920, JMA_30580.
* L-Glutamate <=> L-Glutamine. 2 L-Glutamate + NADP+ <=> L-Glutamine + 2-Oxoglutarate + NADPH + H+ (R00114, EC 1.4.1.13). Catalysed by glutamate synthase (NADPH) large chain: JMA_34190; glutamate synthase (NADPH) small chain: JMA_34180.
* L-Glutamate <=> 2-Oxoglutarate. L-Glutamate + NAD+ + H2O <=> 2-Oxoglutarate + Ammonia + NADH + H+ (R00243, EC 1.4.1.2, 1.4.1.3). Catalysed by glutamate dehydrogenase: JMA_25640; glutamate dehydrogenase (NAD(P)+): JMA_06310.
* 2-Oxoglutarate <=> Succinyl-CoA. 2-Oxoglutarate + CoA + NAD+ <=> Succinyl-CoA + CO2 + NADH + H+ (R08549, EC 1.2.1.105). Catalysed by 2-oxoglutarate dehydrogenase E1 component: JMA_18730; dihydrolipoyl dehydrogenase: JMA_09050, JMA_15240, JMA_20790; 2-oxoglutarate dehydrogenase E2 component (dihydrolipoamide succinyltransferase): JMA_18720.
* L-Glutamyl-tRNA(Glu) <=> (S)-4-Amino-5-oxopentanoate. L-Glutamyl-tRNA(Glu) + NADPH + H+ <=> (S)-4-Amino-5-oxopentanoate + tRNA(Glu) + NADP+ (R04109, EC 1.2.1.70). Catalysed by glutamyl-tRNA reductase: JMA_23630.
* (S)-4-Amino-5-oxopentanoate <=> 5-Aminolevulinate. 5-Aminolevulinate <=> (S)-4-Amino-5-oxopentanoate (R02272, EC 5.4.3.8). Catalysed by glutamate-1-semialdehyde 2,1-aminomutase: JMA_12660, JMA_23580.
* 5-Aminolevulinate <=> Porphobilinogen. 2 5-Aminolevulinate <=> Porphobilinogen + 2 H2O (R00036, EC 4.2.1.24). Catalysed by porphobilinogen synthase: JMA_23590.
* Porphobilinogen <=> Hydroxymethylbilane. 4 Porphobilinogen + H2O <=> Hydroxymethylbilane + 4 Ammonia (R00084, EC 2.5.1.61). Catalysed by hydroxymethylbilane synthase: JMA_23610.
* Hydroxymethylbilane <=> Uroporphyrinogen III. Hydroxymethylbilane <=> Uroporphyrinogen III + H2O (R03165, EC 4.2.1.75). Catalysed by uroporphyrinogen-III synthase: JMA_23600, JMA_24760.
* Uroporphyrinogen III <=> Precorrin 2. 2 S-Adenosyl-L-methionine + Uroporphyrinogen III <=> 2 S-Adenosyl-L-homocysteine + Precorrin 2 (R03194, EC 2.1.1.107). Catalysed by uroporphyrin-III C-methyltransferase: JMA_24790.
* Isocitrate <=> Glyoxylate. Isocitrate <=> Succinate + Glyoxylate (R00479, EC 4.1.3.1). Catalysed by isocitrate/methylisocitrate lyase: JMA_33590.
* 3-Phospho-D-glycerate <=> 3-Phosphonooxypyruvate. 3-Phospho-D-glycerate + NAD+ <=> 3-Phosphonooxypyruvate + NADH + H+ (R01513, EC 1.1.1.95). Catalysed by D-3-phosphoglycerate dehydrogenase / 2-oxoglutarate reductase: JMA_29730.
* Glycerone phosphate <=> Methylglyoxal. Glycerone phosphate <=> Methylglyoxal + Orthophosphate (R01016, EC 4.2.3.3). Catalysed by methylglyoxal synthase: JMA_19670.
* D-Ribose 5-phosphate <=> 5-Phospho-alpha-D-ribose 1-diphosphate. ATP + D-Ribose 5-phosphate <=> AMP + 5-Phospho-alpha-D-ribose 1-diphosphate (R01049, EC 2.7.6.1). Catalysed by ribose-phosphate pyrophosphokinase: JMA_00670, JMA_40630.
* D-Lysine <=> 6-Amino-2-oxohexanoate. D-Lysine + 2-Oxo acid <=> 6-Amino-2-oxohexanoate + D-Amino acid (R02851, EC 2.6.1.21). Catalysed by D-alanine transaminase: JMA_25160.
* L-Serine <=> O-Acetyl-L-serine. L-Serine + Acetyl-CoA <=> O-Acetyl-L-serine + CoA (R00586, EC 2.3.1.30). Catalysed by serine O-acetyltransferase: JMA_01120, JMA_29370.
* Hydrogen sulfide + O-Acetyl-L-serine <=> Acetate + L-Cysteine. O-Acetyl-L-serine + Hydrogen sulfide <=> L-Cysteine + Acetate (R00897, EC 2.5.1.47). Catalysed by cysteine synthase: JMA_00910, JMA_25150.
* L-Serine <=> 5,10-Methylenetetrahydromethanopterin. L-Serine + 5,6,7,8-Tetrahydromethanopterin <=> 5,10-Methylenetetrahydromethanopterin + Glycine + H2O (R09099, EC 2.1.2.1). Catalysed by glycine hydroxymethyltransferase: JMA_30160.
* 2-Phospho-D-glycerate <=> 3-Phospho-D-glycerate (R01518, EC 5.4.2.11, 5.4.2.12). Catalysed by 2,3-bisphosphoglycerate-dependent phosphoglycerate mutase: JMA_03510, JMA_04920, JMA_28580, JMA_36120; 2,3-bisphosphoglycerate-independent phosphoglycerate mutase: JMA_26920.
* alpha-D-Glucose 6-phosphate <=> beta-D-Fructose 6-phosphate (R02740, EC 5.3.1.9). Catalysed by glucose-6-phosphate isomerase: JMA_25610.
* Homogentisate <=> 4-Maleylacetoacetate. Homogentisate + Oxygen <=> 4-Maleylacetoacetate (R02519, EC 1.13.11.5). Catalysed by homogentisate 1,2-dioxygenase: JMA_35930.
* Formate <=> CO2. Formate + NAD+ <=> H+ + CO2 + NADH (R00519, EC 1.17.1.9). Catalysed by formate dehydrogenase major subunit: JMA_06770.
* 2,3-Dihydroxytoluene <=> 2-Hydroxy-6-keto-2,4-heptadienoate. 2,3-Dihydroxytoluene + Oxygen <=> 2-Hydroxy-6-keto-2,4-heptadienoate (R04089, EC 1.13.11.2). Catalysed by catechol 2,3-dioxygenase: JMA_05400.
* S-(Hydroxymethyl)glutathione <=> S-Formylglutathione. S-(Hydroxymethyl)glutathione + NAD+ <=> S-Formylglutathione + NADH + H+ (R06983, EC 1.1.1.284). Catalysed by S-(hydroxymethyl)glutathione dehydrogenase / alcohol dehydrogenase: JMA_32360.
* D-Gluconic acid <=> 6-Phospho-D-gluconate. ATP + D-Gluconic acid <=> ADP + 6-Phospho-D-gluconate (R01737, EC 2.7.1.12). Catalysed by gluconokinase: JMA_34860.
* L-Aspartate 4-semialdehyde <=> (2S,4S)-4-Hydroxy-2,3,4,5-tetrahydrodipicolinate. L-Aspartate 4-semialdehyde + Pyruvate <=> (2S,4S)-4-Hydroxy-2,3,4,5-tetrahydrodipicolinate + H2O (R10147, EC 4.3.3.7). Catalysed by 4-hydroxy-tetrahydrodipicolinate synthase: JMA_17370.
* 3-Hydroxypimeloyl-CoA <=> 3-Oxopimeloyl-CoA. 3-Hydroxypimeloyl-CoA + NAD+ <=> 3-Oxopimeloyl-CoA + NADH + H+ (R05305, EC 1.1.1.35). Catalysed by 3-hydroxyacyl-CoA dehydrogenase: JMA_26440.
* 3-Oxopimeloyl-CoA <=> Glutaryl-CoA. 3-Oxopimeloyl-CoA + CoA <=> Glutaryl-CoA + Acetyl-CoA (R05586, EC 2.3.1.16). Catalysed by acetyl-CoA acyltransferase: JMA_26430.
* Ammonia <=> L-Glutamine. ATP + L-Glutamate + Ammonia <=> ADP + Orthophosphate + L-Glutamine (R00253, EC 6.3.1.2). Catalysed by glutamine synthetase: JMA_17800.
* Allantoate <=> (S)-Ureidoglycine. Allantoate + H2O <=> (S)-Ureidoglycine + Ammonia + CO2 (R02423, EC 3.5.3.9). Catalysed by allantoate deiminase: JMA_34290.
* Acrylic acid <=> Acrylamide. Acrylic acid + Ammonia <=> Acrylamide + H2O (R05551, EC 3.5.1.4). Catalysed by amidase: JMA_18030, JMA_28960.
* 3'-Phosphoadenylyl sulfate <=> Adenylyl sulfate. 3'-Phosphoadenylyl sulfate + H2O <=> Adenylyl sulfate + Orthophosphate (R00508, EC 3.1.3.7). Catalysed by bifunctional oligoribonuclease and PAP phosphatase NrnA: JMA_24350.
* O-Succinyl-L-homoserine + Hydrogen sulfide <=> L-Homocysteine + Succinate (R01288, EC 2.5.1.48). Catalysed by cystathionine gamma-synthase: JMA_07140.
* Thiosulfate <=> Sulfite. Thiosulfate + Cyanide ion <=> Sulfite + Thiocyanate (R01931, EC 2.8.1.1). Catalysed by thiosulfate/3-mercaptopyruvate sulfurtransferase: JMA_19350.
* D-Glucose 1-phosphate <=> UDP-glucose. UTP + D-Glucose 1-phosphate <=> Diphosphate + UDP-glucose (R00289, EC 2.7.7.9). Catalysed by UTP--glucose-1-phosphate uridylyltransferase: JMA_28930, JMA_34010.
* UDP-glucose <=> UDP-glucuronate. UDP-glucose + H2O + 2 NAD+ <=> UDP-glucuronate + 2 NADH + 2 H+ (R00286, EC 1.1.1.22). Catalysed by UDPglucose 6-dehydrogenase: JMA_33780.
* Ethanol <=> Acetaldehyde. Ethanol + NADP+ <=> Acetaldehyde + NADPH + H+ (R00746, EC 1.1.1.2). Catalysed by alcohol dehydrogenase (NADP+): JMA_36020.
* Ethanol <=> Acetaldehyde. Ethanol + NAD+ <=> Acetaldehyde + NADH + H+ (R00754, EC 1.1.1.1). Catalysed by S-(hydroxymethyl)glutathione dehydrogenase / alcohol dehydrogenase: JMA_32360.
* D-Fructose 1-phosphate <=> Glycerone phosphate. D-Fructose 1-phosphate <=> Glycerone phosphate + D-Glyceraldehyde (R02568, EC 4.1.2.13). Catalysed by fructose-bisphosphate aldolase, class I: JMA_35110; fructose-bisphosphate aldolase, class II: JMA_30460.
* alpha-D-Glucose <=> beta-D-Glucose (R01602, EC 5.1.3.3). Catalysed by aldose 1-epimerase: JMA_28020, JMA_30260.
* beta-D-Glucose <=> beta-D-Glucose 6-phosphate. ATP + beta-D-Glucose <=> ADP + beta-D-Glucose 6-phosphate (R01600, EC 2.7.1.2). Catalysed by glucokinase: JMA_21370.
* alpha-D-Glucose <=> alpha-D-Glucose 6-phosphate. ATP + alpha-D-Glucose <=> ADP + alpha-D-Glucose 6-phosphate (R01786, EC 2.7.1.2). Catalysed by glucokinase: JMA_21370.
* D-Glucose 1-phosphate <=> alpha-D-Glucose 6-phosphate (R00959, EC 5.4.2.2). Catalysed by phosphoglucomutase: JMA_12960.
* Butanoyl-CoA <=> Crotonoyl-CoA. Butanoyl-CoA + FAD <=> FADH2 + Crotonoyl-CoA (R01175, EC 1.3.8.1). Catalysed by butyryl-CoA dehydrogenase: JMA_30560.
* 2,4,6/3,5-Pentahydroxycyclohexanone <=> 3D-3,5/4-Trihydroxycyclohexane-1,2-dione. 2,4,6/3,5-Pentahydroxycyclohexanone <=> 3D-3,5/4-Trihydroxycyclohexane-1,2-dione + H2O (R02782, EC 4.2.1.44). Catalysed by inosose dehydratase: JMA_08630.
* L-Homoserine <=> O-Phospho-L-homoserine. ATP + L-Homoserine <=> ADP + O-Phospho-L-homoserine (R01771, EC 2.7.1.39). Catalysed by homoserine kinase: JMA_18300.
* O-Phospho-L-homoserine <=> L-Threonine. O-Phospho-L-homoserine + H2O <=> L-Threonine + Orthophosphate (R01466, EC 4.2.3.1). Catalysed by threonine synthase: JMA_18290.
* L-Threonine <=> Glycine. L-Threonine <=> Glycine + Acetaldehyde (R00751, EC 4.1.2.48). Catalysed by threonine aldolase: JMA_05010.
* L-Homoserine <=> L-Aspartate 4-semialdehyde. L-Homoserine + NAD+ <=> L-Aspartate 4-semialdehyde + NADH + H+ (R01773, EC 1.1.1.3). Catalysed by homoserine dehydrogenase: JMA_18280.
* L-Homoserine <=> L-Aspartate 4-semialdehyde. L-Homoserine + NADP+ <=> L-Aspartate 4-semialdehyde + NADPH + H+ (R01775, EC 1.1.1.3). Catalysed by homoserine dehydrogenase: JMA_18280.
* L-Homoserine <=> O-Succinyl-L-homoserine. Succinyl-CoA + L-Homoserine <=> CoA + O-Succinyl-L-homoserine (R01777, EC 2.3.1.46). Catalysed by homoserine O-acetyltransferase/O-succinyltransferase: JMA_07230.
* (S)-Lactaldehyde <=> (S)-Lactate. (S)-Lactaldehyde + NAD+ + H2O <=> (S)-Lactate + NADH + H+ (R01446, EC 1.2.1.22). Catalysed by lactaldehyde dehydrogenase / glycolaldehyde dehydrogenase: JMA_14470.
* (S)-Lactate <=> Pyruvate. (S)-Lactate + NAD+ <=> Pyruvate + NADH + H+ (R00703, EC 1.1.1.27). Catalysed by L-lactate dehydrogenase: JMA_33470.
* N-Succinyl-LL-2,6-diaminoheptanedioate <=> LL-2,6-Diaminoheptanedioate. N-Succinyl-LL-2,6-diaminoheptanedioate + H2O <=> Succinate + LL-2,6-Diaminoheptanedioate (R02734, EC 3.5.1.18). Catalysed by succinyl-diaminopimelate desuccinylase: JMA_25170.
* LL-2,6-Diaminoheptanedioate <=> meso-2,6-Diaminoheptanedioate (R02735, EC 5.1.1.7). Catalysed by diaminopimelate epimerase: JMA_18850.
* meso-2,6-Diaminoheptanedioate <=> L-Lysine. meso-2,6-Diaminoheptanedioate <=> L-Lysine + CO2 (R00451, EC 4.1.1.20). Catalysed by diaminopimelate decarboxylase: JMA_20340.
* D-Fructose <=> D-Fructose 1-phosphate. Protein N(pi)-phospho-L-histidine + D-Fructose <=> Protein histidine + D-Fructose 1-phosphate (R03232, EC 2.7.1.202). Catalysed by fructose PTS system EIIBC or EIIC component: JMA_30930.
* D-Allose 6-phosphate <=> D-Allulose 6-phosphate (R09030, EC 5.3.1.6). Catalysed by ribose 5-phosphate isomerase B: JMA_30200.
* 3-Hydroxy-3-(4-methylpent-3-en-1-yl)glutaryl-CoA <=> 7-Methyl-3-oxo-6-octenoyl-CoA. 3-Hydroxy-3-(4-methylpent-3-en-1-yl)glutaryl-CoA <=> 7-Methyl-3-oxo-6-octenoyl-CoA + Acetate (R08090, EC 4.1.3.4). Catalysed by hydroxymethylglutaryl-CoA lyase: JMA_20480.
* 7-Methyl-3-oxo-6-octenoyl-CoA <=> 5-Methylhex-4-enoyl-CoA + Acetyl-CoA. 7-Methyl-3-oxo-6-octenoyl-CoA + CoA <=> 5-Methylhex-4-enoyl-CoA + Acetyl-CoA (R08091, EC 2.3.1.16). Catalysed by acetyl-CoA acyltransferase: JMA_26430.
* 5-Methyl-3-oxo-4-hexenoyl-CoA <=> 3-Methylcrotonyl-CoA. 5-Methyl-3-oxo-4-hexenoyl-CoA + CoA <=> 3-Methylcrotonyl-CoA + Acetyl-CoA (R08095, EC 2.3.1.16). Catalysed by acetyl-CoA acyltransferase: JMA_26430.
* O-Phospho-L-serine <=> 3-Phosphonooxypyruvate. O-Phospho-L-serine + 2-Oxoglutarate <=> 3-Phosphonooxypyruvate + L-Glutamate (R04173, EC 2.6.1.52). Catalysed by phosphoserine aminotransferase: JMA_29740.
* 2,3,4,5-Tetrahydrodipicolinate <=> (2S,4S)-4-Hydroxy-2,3,4,5-tetrahydrodipicolinate. 2,3,4,5-Tetrahydrodipicolinate + NAD+ + H2O <=> (2S,4S)-4-Hydroxy-2,3,4,5-tetrahydrodipicolinate + NADH + H+ (R04198, EC 1.17.1.8). Catalysed by 4-hydroxy-tetrahydrodipicolinate reductase: JMA_19680.
* 2,3,4,5-Tetrahydrodipicolinate <=> (2S,4S)-4-Hydroxy-2,3,4,5-tetrahydrodipicolinate. 2,3,4,5-Tetrahydrodipicolinate + NADP+ + H2O <=> (2S,4S)-4-Hydroxy-2,3,4,5-tetrahydrodipicolinate + NADPH + H+ (R04199, EC 1.17.1.8). Catalysed by 4-hydroxy-tetrahydrodipicolinate reductase: JMA_19680.
* N-Succinyl-LL-2,6-diaminoheptanedioate <=> N-Succinyl-2-L-amino-6-oxoheptanedioate. N-Succinyl-LL-2,6-diaminoheptanedioate + 2-Oxoglutarate <=> N-Succinyl-2-L-amino-6-oxoheptanedioate + L-Glutamate (R04475, EC 2.6.1.17). Catalysed by acetylornithine/N-succinyldiaminopimelate aminotransferase: JMA_31880.
* 3-Sulfocatechol <=> 2-Hydroxymuconate. 3-Sulfocatechol + Oxygen + H2O <=> 2-Hydroxymuconate + Sulfite (R07795, EC 1.13.11.2). Catalysed by catechol 2,3-dioxygenase: JMA_05400.
* Chloroacetaldehyde <=> Chloroacetic acid. Chloroacetaldehyde + NAD+ + H2O <=> Chloroacetic acid + NADH + H+ (R05286, EC 1.2.1.3). Catalysed by aldehyde dehydrogenase (NAD+): JMA_12520.
* Chloroacetic acid <=> Glycolate. Chloroacetic acid + H2O <=> Glycolate + Hydrochloric acid (R05287, EC 3.8.1.2). Catalysed by 2-haloacid dehalogenase: JMA_05510.
* trans-3-Chloro-2-propene-1-ol <=> trans-3-Chloroallyl aldehyde. trans-3-Chloro-2-propene-1-ol + NAD+ <=> trans-3-Chloroallyl aldehyde + NADH + H+ (R05233, EC 1.1.1.1). Catalysed by S-(hydroxymethyl)glutathione dehydrogenase / alcohol dehydrogenase: JMA_32360.
* trans-3-Chloroallyl aldehyde <=> trans-3-Chloroacrylic acid. trans-3-Chloroallyl aldehyde + H2O <=> trans-3-Chloroacrylic acid + 2 H+ (R05237, EC 1.2.1.3). Catalysed by aldehyde dehydrogenase (NAD+): JMA_12520.
* cis-3-Chloro-2-propene-1-ol <=> cis-3-Chloroallyl aldehyde. cis-3-Chloro-2-propene-1-ol + NAD+ <=> cis-3-Chloroallyl aldehyde + NADH + H+ (R05234, EC 1.1.1.1). Catalysed by S-(hydroxymethyl)glutathione dehydrogenase / alcohol dehydrogenase: JMA_32360.
* cis-3-Chloroallyl aldehyde <=> cis-3-Chloroacrylic acid. cis-3-Chloroallyl aldehyde + H2O <=> cis-3-Chloroacrylic acid + 2 H+ (R05238, EC 1.2.1.3). Catalysed by aldehyde dehydrogenase (NAD+): JMA_12520.
* 3-Vinylcatechol <=> 2-Hydroxy-6-oxoocta-2,4,7-trienoate. 3-Vinylcatechol + Oxygen <=> 2-Hydroxy-6-oxoocta-2,4,7-trienoate (R05404, EC 1.13.11.2). Catalysed by catechol 2,3-dioxygenase: JMA_05400.
* Benzoylacetyl-CoA <=> Benzoyl-CoA. Benzoylacetyl-CoA + CoA <=> Benzoyl-CoA + Acetyl-CoA (R05506, EC 2.3.1.16). Catalysed by acetyl-CoA acyltransferase: JMA_26430.
* 4-Chlorocatechol <=> 5-Chloro-2-hydroxymuconic semialdehyde. 4-Chlorocatechol + Oxygen <=> 5-Chloro-2-hydroxymuconic semialdehyde (R05406, EC 1.13.11.2). Catalysed by catechol 2,3-dioxygenase: JMA_05400.
* 1-Hydroxymethylnaphthalene <=> 1-Naphthaldehyde. 1-Hydroxymethylnaphthalene + NAD+ <=> 1-Naphthaldehyde + NADH + H+ (R06917, EC 1.1.1.1). Catalysed by S-(hydroxymethyl)glutathione dehydrogenase / alcohol dehydrogenase: JMA_32360.
* (2-Naphthyl)methanol <=> 2-Naphthaldehyde. (2-Naphthyl)methanol + NAD+ <=> 2-Naphthaldehyde + NADH + H+ (R06927, EC 1.1.1.1). Catalysed by S-(hydroxymethyl)glutathione dehydrogenase / alcohol dehydrogenase: JMA_32360.
* 2-Phenylacetamide <=> Phenylacetic acid. 2-Phenylacetamide + H2O <=> Phenylacetic acid + Ammonia (R02540, EC 3.5.1.4). Catalysed by amidase: JMA_18030, JMA_28960.
* Benzamide <=> Benzoate. Benzamide + H2O <=> Benzoate + Ammonia (R05590, EC 3.5.1.4). Catalysed by amidase: JMA_18030, JMA_28960.
* L-Fucose <=> L-Fucono-1,5-lactone. L-Fucose + NAD+ <=> L-Fucono-1,5-lactone + NADH + H+ (R08926, EC 1.1.1.122). Catalysed by D-threo-aldose 1-dehydrogenase: JMA_10050.
* scyllo-Inositol <=> 2,4,6/3,5-Pentahydroxycyclohexanone. scyllo-Inositol + NADP+ <=> 2,4,6/3,5-Pentahydroxycyclohexanone + NADPH + H+ (R09954, EC 1.1.1.-). Catalysed by scyllo-inositol 2-dehydrogenase (NADP+): JMA_07090.
* 3,24-Dioxocholest-4-en-26-oyl-CoA <=> 3-Oxochol-4-en-24-oyl-CoA. 3,24-Dioxocholest-4-en-26-oyl-CoA + CoA <=> 3-Oxochol-4-en-24-oyl-CoA + Propanoyl-CoA (R13467, EC 2.3.1.16). Catalysed by acetyl-CoA acyltransferase: JMA_26430.
* 3,22-Dioxochol-4-en-24-oyl-CoA <=> 3-Oxopregnene-20-carboxyl-CoA. 3,22-Dioxochol-4-en-24-oyl-CoA + CoA <=> 3-Oxopregnene-20-carboxyl-CoA + Acetyl-CoA (R13471, EC 2.3.1.16). Catalysed by acetyl-CoA acyltransferase: JMA_26430.
* 3-[(3aS,4S,5R,7aS)-5-Hydroxy-7a-methyl-1-oxooctahydro-1H-inden-4-yl]-3-oxopropanoyl-CoA <=> (3aS,4S,5R,7aS)-5-Hydroxy-7a-methyl-1-oxooctahydro-1H-indene-4-carboxyl-CoA + Acetyl-CoA. 3-[(3aS,4S,5R,7aS)-5-Hydroxy-7a-methyl-1-oxooctahydro-1H-inden-4-yl]-3-oxopropanoyl-CoA + CoA <=> (3aS,4S,5R,7aS)-5-Hydroxy-7a-methyl-1-oxooctahydro-1H-indene-4-carboxyl-CoA + Acetyl-CoA (R13479, EC 2.3.1.16). Catalysed by acetyl-CoA acyltransferase: JMA_26430.
* 9-Carboxy-6-methyl-3,7-dioxononanoyl-CoA <=> 7-Carboxy-4-methyl-5-oxoheptanoyl-CoA. 9-Carboxy-6-methyl-3,7-dioxononanoyl-CoA + CoA <=> 7-Carboxy-4-methyl-5-oxoheptanoyl-CoA + Acetyl-CoA (R13483, EC 2.3.1.16). Catalysed by acetyl-CoA acyltransferase: JMA_26430.

Other genes on the map
* JMA_31650: alkanesulfonate monooxygenase [K17228; EC 1.14.14.35]
* JMA_29120: cupin [K26933; EC 4.2.99.25]

Modules complete in this genome
* Formaldehyde assimilation, ribulose monophosphate pathway (M00345)
* Pentose phosphate pathway (Pentose phosphate cycle) (M00004)
* Pentose phosphate pathway, oxidative phase, glucose-6P => ribulose-5P (M00006)
* Pentose phosphate pathway, non-oxidative phase, fructose-6P => ribose-5P (M00007)
* Assimilatory sulfate reduction, sulfate => H2S (M00176)
* Phosphate acetyltransferase-acetate kinase pathway, acetyl-CoA => acetate (M00579)
* Pentose phosphate pathway, archaea, fructose-6P => ribose-5P (M00580)
